Vitamin B6 metabolism in Lactococcus lactis subsp lactis KF147
Subsystem of AGORA2 Lactococcus lactis subsp lactis KF147, a genome-scale metabolic model of Lactococcus lactis subsp lactis KF147, version 2.01. It holds 8 reactions and 6 genes.
Reactions are grouped by the subsystem they have in other AGORA2 strains.

reaction | equation | compartment | EC | gene rule | PMID
Erythrose 4-phosphate dehydrogenase | D-Erythrose 4-phosphate + H2O + NAD+ ⇌ 4-Phospho-D-erythronate + 2 H+ + NADH | cytoplasm | 1.2.1.72 | 684738.3.547.peg | -
Erythronate 4-phosphate (4per) dehydrogenase | 4-Phospho-D-erythronate + NAD+ ⇌ H+ + NADH + 2-Oxo-3-hydroxy-4-phosphobutanoate | cytoplasm | 1.1.1.290 | 684738.3.2287_4.peg or 684738.3.592_4.peg | -
O-Phospho-4-hydroxy-L-threonine:2-oxoglutarate aminotransferase | L-glutamate + 2-Oxo-3-hydroxy-4-phosphobutanoate ⇌ 2-Oxoglutarate + O-Phospho-4-hydroxy-L-threonine | cytoplasm | 2.6.1.52 | 684738.3.591.peg | -
4-Hydroxy-L-threonine synthase | H2O + O-Phospho-4-hydroxy-L-threonine → 4-Hydroxy-L-threonine + phosphate | cytoplasm | 4.2.3.1 | LLKF_RS11780 | -
Pyridoxamine Kinase | ATP + Pyridoxamine → ADP + H+ + Pyridoxamine 5-phosphate | cytoplasm | 2.7.1.35 | - | -
Pyridoxamine 5-Phosphate Oxidase | H2O + O2 + Pyridoxamine 5-phosphate → Hydrogen peroxide + Ammonium + Pyridoxal 5-phosphate | cytoplasm | 1.4.3.5 | - | -
Pyridoxal Kinase | ATP + Pyridoxal → ADP + H+ + Pyridoxal 5-phosphate | cytoplasm | 2.7.1.35 | 684738.3.499_12.peg | -
Pyridoxine Kinase | ATP + Pyridoxine → ADP + H+ + Pyridoxine 5-phosphate | cytoplasm | 2.7.1.35 | - | -